HOT1A3_Majority_nogap_model_SEED_model (wosnat/HOT1A3-model): Aminoacyl-tRNA biosynthesis
Organism: an organism or community that the file does not name
18 reactions and 20 genes.
The model file names no subsystems; reactions are grouped by the subsystem or pathway that their identifiers have in BiGG, VMH, KEGG or MetaCyc, so a group may be only a fragment of its pathway.

reaction | equation | compartment | EC | gene rule | PMID
rxn06434_c0: L-Asparagine:tRNA(Asn) ligase (AMP-forming) | ATP + L-Asparagine + tRNA(Asn) -> PPi + AMP + H+ + Asn-tRNA(Asn) | cytosol_0 | 6.1.1.22 | ACZ81_RS06625 | -
rxn06449_c0: L-Valine:tRNAVal ligase (AMP-forming) | ATP + L-Valine + tRNA(Val) -> PPi + AMP + H+ + L-Valyl-tRNA(Val) | cytosol_0 | 6.1.1.9 | ACZ81_RS15615 | -
rxn06441_c0: L-Leucine:tRNA(Leu) ligase (AMP-forming) | ATP + L-Leucine + tRNA(Leu) -> PPi + AMP + H+ + L-Leucyl-tRNA | cytosol_0 | 6.1.1.4 | ACZ81_RS09340 | -
rxn06300_c0: L-Alanine:tRNA(Ala) ligase (AMP-forming) | ATP + L-Alanine + tRNA(Ala) -> PPi + AMP + H+ + L-Alanyl-tRNA | cytosol_0 | 6.1.1.7 | ACZ81_RS05390 | -
rxn06439_c0: L-Histidine:tRNA(His) ligase (AMP-forming) | ATP + L-Histidine + tRNA(His) -> PPi + AMP + H+ + L-Histidyl-tRNA(His) | cytosol_0 | 6.1.1.21 | ACZ81_RS13470 | -
rxn06447_c0: L-Threonine:tRNA(Thr) ligase (AMP-forming) | ATP + L-Threonine + tRNA(Thr) -> PPi + AMP + 2 H+ + L-Threonyl-tRNA(Thr) | cytosol_0 | 6.1.1.3 | ACZ81_RS07945 | -
rxn06448_c0: L-Tryptophan -tRNA(Trp) ligase (AMP-forming) | ATP + L-Tryptophan + tRNA(Trp) -> PPi + AMP + H+ + L-Tryptophanyl-tRNA(Trp) | cytosol_0 | 6.1.1.2 | ACZ81_RS01920 | -
rxn06440_c0: L-Isoleucine:tRNA(Ile) ligase (AMP-forming) | ATP + L-Isoleucine + tRNA(Ile) -> PPi + AMP + H+ + L-Isoleucyl-tRNA(Ile) | cytosol_0 | 6.1.1.5 | ACZ81_RS13255 | -
rxn06432_c0: L-Arginine:tRNA(Arg) ligase (AMP-forming) | ATP + L-Arginine + tRNA(Arg) -> PPi + AMP + H+ + L-Arginyl-tRNA | cytosol_0 | 6.1.1.19 | ACZ81_RS05705 | -
rxn06446_c0: L-Serine:tRNA(Ser) ligase (AMP-forming) | ATP + L-Serine + tRNA(Ser) -> PPi + AMP + 2 H+ + L-Seryl-tRNA(Ser) | cytosol_0 | 6.1.1.11 | ACZ81_RS10600 | -
rxn06437_c0: L-Glutamine:tRNA(Gln) ligase (AMP-forming) | ATP + L-Glutamine + tRNA(Gln) -> PPi + AMP + H+ + Gln-tRNA(Gln) | cytosol_0 | 6.1.1.18 | ACZ81_RS09885 | -
rxn06936_c0: L-Aspartate:tRNA(Asp) ligase (AMP-forming) | ATP + L-Aspartate + tRNA(Asp) -> PPi + AMP + H+ + L-Aspartyl-tRNA(Asp) | cytosol_0 | 6.1.1.12, 6.1.1.23 | ACZ81_RS06385 | -
rxn06445_c0: L-Proline:tRNA(Pro) ligase (AMP-forming) | ATP + L-Proline + tRNA(Pro) -> PPi + AMP + 2 H+ + L-Prolyl-tRNA(Pro) | cytosol_0 | 6.1.1.15 | ACZ81_RS13400 | -
rxn06280_c0: L-Tyrosine:tRNA(Tyr) ligase (AMP-forming) | ATP + L-Tyrosine + tRNA(Tyr) -> PPi + AMP + H+ + L-Tyrosyl-tRNA(Tyr) | cytosol_0 | 6.1.1.1 | ACZ81_RS15405 | -
rxn06438_c0: Glycine:tRNA(Gly) ligase (AMP-forming) | ATP + Glycine + tRNA(Gly) -> PPi + AMP + H+ + Glycyl-tRNA(Gly) | cytosol_0 | 6.1.1.14 | ACZ81_RS00035 or ACZ81_RS00030 | -
rxn06444_c0: L-Phenylalanine:tRNA(Ala) ligase (AMP-forming) | ATP + L-Phenylalanine + tRNA(Phe) -> PPi + AMP + H+ + L-Phenylalanyl-tRNA(Phe) | cytosol_0 | 6.1.1.20 | ACZ81_RS08105 or ACZ81_RS08100 | -
rxn06435_c0: L-Cysteine:tRNA(Cys) ligase (AMP-forming) | ATP + L-Cysteine + tRNA(Cys) -> PPi + AMP + H+ + L-Cysteinyl-tRNA(Cys) | cytosol_0 | 6.1.1.16 | ACZ81_RS12170 | -
rxn06443_c0: L-Methionine:tRNAMet ligase (AMP-forming) | ATP + L-Methionine + tRNA(Met) -> PPi + AMP + H+ + L-Methionyl-tRNA | cytosol_0 | 6.1.1.10 | ACZ81_RS12125 | -